A KEGG organism pathway
Organism: Pediococcus damnosus (Prokaryotes > Bacteria > Bacilli > Pediococcus)
Derived from the reference map by orthology, which does not show that the pathway is active here.
Only part of this genome's gene assignments is listed here.

Reaction sequence 1 (genes listed for only part of it)
Step 1: Pantothenate <=> D-4'-Phosphopantothenate. Reaction R03018.
Step 2: D-4'-Phosphopantothenate <=> (R)-4'-Phosphopantothenoyl-L-cysteine. CTP + D-4'-Phosphopantothenate + L-Cysteine <=> CMP + Diphosphate + (R)-4'-Phosphopantothenoyl-L-cysteine (R04231, EC 6.3.2.5). Catalysed by phosphopantothenoylcysteine decarboxylase / phosphopantothenate---cysteine ligase: ADU72_2002.
Step 3: (R)-4'-Phosphopantothenoyl-L-cysteine <=> Pantetheine 4'-phosphate. (R)-4'-Phosphopantothenoyl-L-cysteine <=> Pantetheine 4'-phosphate + CO2 (R03269, EC 4.1.1.36). Catalysed by phosphopantothenoylcysteine decarboxylase / phosphopantothenate---cysteine ligase: ADU72_2002.
Step 4: Pantetheine 4'-phosphate <=> Dephospho-CoA. ATP + Pantetheine 4'-phosphate <=> Diphosphate + Dephospho-CoA (R03035, EC 2.7.7.3). Catalysed by pantetheine-phosphate adenylyltransferase: ADU72_0277.
Step 5: Dephospho-CoA <=> CoA. Reaction R00130.

Reaction sequence 2 (genes listed for only part of it)
Step 1: D-Fructose 6-phosphate <=> D-Glucosamine 6-phosphate. Reaction R00768.
Step 2: D-Glucosamine 6-phosphate <=> alpha-D-Glucosamine 1-phosphate. Reaction R02060.
Step 3: alpha-D-Glucosamine 1-phosphate <=> N-Acetyl-alpha-D-glucosamine 1-phosphate. Acetyl-CoA + alpha-D-Glucosamine 1-phosphate <=> CoA + N-Acetyl-alpha-D-glucosamine 1-phosphate (R05332, EC 2.3.1.157). Catalysed by bifunctional UDP-N-acetylglucosamine pyrophosphorylase / glucosamine-1-phosphate N-acetyltransferase: ADU72_0794.
Step 4: N-Acetyl-alpha-D-glucosamine 1-phosphate <=> UDP-N-acetyl-alpha-D-glucosamine. UTP + N-Acetyl-alpha-D-glucosamine 1-phosphate <=> Diphosphate + UDP-N-acetyl-alpha-D-glucosamine (R00416, EC 2.7.7.23). Catalysed by bifunctional UDP-N-acetylglucosamine pyrophosphorylase / glucosamine-1-phosphate N-acetyltransferase: ADU72_0794.
Step 5: UDP-N-acetyl-alpha-D-glucosamine <=> UDP-N-acetyl-3-(1-carboxyvinyl)-D-glucosamine. Phosphoenolpyruvate + UDP-N-acetyl-alpha-D-glucosamine <=> UDP-N-acetyl-3-(1-carboxyvinyl)-D-glucosamine + Orthophosphate (R00660, EC 2.5.1.7). Catalysed by UDP-N-acetylglucosamine 1-carboxyvinyltransferase: ADU72_1743.
Step 6: UDP-N-acetyl-3-(1-carboxyvinyl)-D-glucosamine <=> UDP-N-acetylmuramate. Reaction R03191 or R03192.

Reaction sequence 3
Step 1: L-Glutamine <=> Carbamoyl phosphate. 2 ATP + L-Glutamine + HCO3- + H2O <=> 2 ADP + Orthophosphate + L-Glutamate + Carbamoyl phosphate (R00575, EC 6.3.5.5). Catalysed by carbamoyl-phosphate synthase large subunit: ADU72_0217, ADU72_2101; carbamoyl-phosphate synthase small subunit: ADU72_0218, ADU72_2100.
Step 2: Carbamoyl phosphate <=> N-Carbamoyl-L-aspartate. Carbamoyl phosphate + L-Aspartate <=> Orthophosphate + N-Carbamoyl-L-aspartate (R01397, EC 2.1.3.2). Catalysed by aspartate carbamoyltransferase catalytic subunit: ADU72_0220.
Step 3: N-Carbamoyl-L-aspartate <=> (S)-Dihydroorotate. (S)-Dihydroorotate + H2O <=> N-Carbamoyl-L-aspartate (R01993, EC 3.5.2.3). Catalysed by dihydroorotase: ADU72_0219.
Step 4: (S)-Dihydroorotate <=> Orotate. (S)-Dihydroorotate + NAD+ <=> Orotate + H+ + NADH (R01869, EC 1.3.1.14). Catalysed by dihydroorotate dehydrogenase (NAD+) catalytic subunit: ADU72_0707.
Step 5: Orotate + 5-Phospho-alpha-D-ribose 1-diphosphate <=> Orotidine 5'-phosphate. Orotidine 5'-phosphate + Diphosphate <=> Orotate + 5-Phospho-alpha-D-ribose 1-diphosphate (R01870, EC 2.4.2.10). Catalysed by orotate phosphoribosyltransferase: ADU72_0216.
Step 6: Orotidine 5'-phosphate <=> UMP. Orotidine 5'-phosphate <=> UMP + CO2 (R00965, EC 4.1.1.23). Catalysed by orotidine-5'-phosphate decarboxylase: ADU72_0292.

Reaction sequence 4 (genes listed for only part of it)
Step 1: ADP <=> dADP. dADP + Thioredoxin disulfide + H2O <=> Thioredoxin + ADP (R02017, EC 1.17.4.1). Catalysed by ribonucleoside-diphosphate reductase alpha chain: ADU72_1579; ribonucleoside-diphosphate reductase beta chain: ADU72_1578.
Step 2: dADP <=> dATP. Reaction R01137.
Step 3: New starting compound: GDP <=> dGDP. dGDP + Thioredoxin disulfide + H2O <=> GDP + Thioredoxin (R02019, EC 1.17.4.1). Catalysed by ribonucleoside-diphosphate reductase alpha chain: ADU72_1579; ribonucleoside-diphosphate reductase beta chain: ADU72_1578.
Step 4: dGDP <=> dGTP. Reaction R01857.
Step 5: New starting compound: CDP <=> dCDP. dCDP + Thioredoxin disulfide + H2O <=> Thioredoxin + CDP (R02024, EC 1.17.4.1). Catalysed by ribonucleoside-diphosphate reductase alpha chain: ADU72_1579; ribonucleoside-diphosphate reductase beta chain: ADU72_1578.
Step 6: dCDP <=> dCTP. Reaction R02326.
Step 7: New starting compound: UDP <=> dUDP. dUDP + Thioredoxin disulfide + H2O <=> Thioredoxin + UDP (R02018, EC 1.17.4.1). Catalysed by ribonucleoside-diphosphate reductase alpha chain: ADU72_1579; ribonucleoside-diphosphate reductase beta chain: ADU72_1578.
Step 8: dUDP <=> dUTP. Reaction R02331.

Reaction sequence 5 (genes listed for only part of it)
Step 1: UDP <=> dUDP. Reaction R02018 (ADU72_1579, ADU72_1578), as in step 7 of reaction sequence 4.
Step 2: dUDP <=> dUTP. Reaction R02331.
Step 3: dUTP <=> dUMP. dUTP + H2O <=> dUMP + Diphosphate (R02100, EC 3.6.1.23). Catalysed by dUTP diphosphatase: ADU72_1557.
Step 4: dUMP <=> dTMP. dUMP + 5,10-Methylenetetrahydrofolate <=> Dihydrofolate + dTMP (R02101, EC 2.1.1.45). Catalysed by thymidylate synthase: ADU72_2140.
Step 5: dTMP <=> dTDP. ATP + dTMP <=> ADP + dTDP (R02094, EC 2.7.4.9). Catalysed by dTMP kinase: ADU72_1586.
Step 6: dTDP <=> dTTP. Reaction R02093.

Reaction sequence 6 (genes listed for only part of it)
Step 1: UMP <=> UDP. ATP + UMP <=> ADP + UDP (R00158, EC 2.7.4.22). Catalysed by uridylate kinase: ADU72_2217.
Step 2: UDP <=> UTP. Reaction R00156.
Step 3: UTP <=> CTP. ATP + UTP + Ammonia <=> ADP + Orthophosphate + CTP (R00571, EC 6.3.4.2). Catalysed by CTP synthase: ADU72_1479. Alternatively: ATP + UTP + L-Glutamine + H2O <=> ADP + Orthophosphate + CTP + L-Glutamate (R00573, EC 6.3.4.2). Catalysed by CTP synthase: ADU72_1479.
Step 4: CTP <=> CDP. Reaction R00570.

Further reactions
(3R)-3-Hydroxybutanoyl-[acyl-carrier protein] <=> But-2-enoyl-[acyl-carrier protein]. (3R)-3-Hydroxybutanoyl-[acyl-carrier protein] <=> But-2-enoyl-[acyl-carrier protein] + H2O (R04428, EC 4.2.1.59). Catalysed by 3-hydroxyacyl-[acyl-carrier-protein] dehydratase: ADU72_0122.
(3R)-3-Hydroxyhexanoyl-[acyl-carrier protein] <=> trans-Hex-2-enoyl-[acp]. (3R)-3-Hydroxyhexanoyl-[acyl-carrier protein] <=> trans-Hex-2-enoyl-[acp] + H2O (R04954, EC 4.2.1.59). Catalysed by 3-hydroxyacyl-[acyl-carrier-protein] dehydratase: ADU72_0122.
(3R)-3-Hydroxyoctanoyl-[acyl-carrier protein] <=> trans-Oct-2-enoyl-[acp]. (3R)-3-Hydroxyoctanoyl-[acyl-carrier protein] <=> trans-Oct-2-enoyl-[acp] + H2O (R04537, EC 4.2.1.59). Catalysed by 3-hydroxyacyl-[acyl-carrier-protein] dehydratase: ADU72_0122.
(3R)-3-Hydroxydecanoyl-[acyl-carrier protein] <=> trans-Dec-2-enoyl-[acp]. (3R)-3-Hydroxydecanoyl-[acyl-carrier protein] <=> trans-Dec-2-enoyl-[acp] + H2O (R04535, EC 4.2.1.59). Catalysed by 3-hydroxyacyl-[acyl-carrier-protein] dehydratase: ADU72_0122.
(3R)-3-Hydroxydodecanoyl-[acyl-carrier protein] <=> trans-Dodec-2-enoyl-[acp]. (3R)-3-Hydroxydodecanoyl-[acyl-carrier protein] <=> trans-Dodec-2-enoyl-[acp] + H2O (R04965, EC 4.2.1.59). Catalysed by 3-hydroxyacyl-[acyl-carrier-protein] dehydratase: ADU72_0122.
(3R)-3-Hydroxytetradecanoyl-[acyl-carrier protein] <=> trans-Tetradec-2-enoyl-[acp]. (3R)-3-Hydroxytetradecanoyl-[acyl-carrier protein] <=> trans-Tetradec-2-enoyl-[acp] + H2O (R04568, EC 4.2.1.59). Catalysed by 3-hydroxyacyl-[acyl-carrier-protein] dehydratase: ADU72_0122.
(3R)-3-Hydroxypalmitoyl-[acyl-carrier protein] <=> trans-Hexadec-2-enoyl-[acp]. (3R)-3-Hydroxypalmitoyl-[acyl-carrier protein] <=> trans-Hexadec-2-enoyl-[acp] + H2O (R04544, EC 4.2.1.59). Catalysed by 3-hydroxyacyl-[acyl-carrier-protein] dehydratase: ADU72_0122.
Acetyl-CoA <=> Malonyl-CoA. ATP + Acetyl-CoA + HCO3- <=> ADP + Orthophosphate + Malonyl-CoA (R00742, EC 6.4.1.2). Catalysed by acetyl-CoA carboxylase carboxyl transferase subunit beta: ADU72_0124, ADU72_1546; acetyl-CoA carboxylase biotin carboxyl carrier protein: ADU72_1544.
Pyruvate <=> Oxaloacetate. ATP + Pyruvate + HCO3- <=> ADP + Orthophosphate + Oxaloacetate (R00344, EC 6.4.1.1). Catalysed by pyruvate carboxylase: ADU72_0280.
3-Phospho-D-glyceroyl phosphate <=> D-Glyceraldehyde 3-phosphate. D-Glyceraldehyde 3-phosphate + Orthophosphate + NAD+ <=> 3-Phospho-D-glyceroyl phosphate + NADH + H+ (R01061, EC 1.2.1.12). Catalysed by glyceraldehyde 3-phosphate dehydrogenase (phosphorylating): ADU72_1642.
7,8-Dihydroneopterin <=> 6-(Hydroxymethyl)-7,8-dihydropterin. 7,8-Dihydroneopterin <=> Glycolaldehyde + 6-(Hydroxymethyl)-7,8-dihydropterin (R03504, EC 4.1.2.25). Catalysed by 7,8-dihydroneopterin aldolase/epimerase/oxygenase: ADU72_1333.
6-(Hydroxymethyl)-7,8-dihydropterin <=> 6-Hydroxymethyl-7,8-dihydropterin diphosphate. ATP + 6-(Hydroxymethyl)-7,8-dihydropterin <=> AMP + 6-Hydroxymethyl-7,8-dihydropterin diphosphate (R03503, EC 2.7.6.3). Catalysed by 2-amino-4-hydroxy-6-hydroxymethyldihydropteridine diphosphokinase: ADU72_1332.
Dihydropteroate <=> Dihydrofolate. ATP + Dihydropteroate + L-Glutamate <=> ADP + Orthophosphate + Dihydrofolate (R02237, EC 6.3.2.12, 6.3.2.17). Catalysed by dihydrofolate synthase / folylpolyglutamate synthase: ADU72_1776.
5'-Methylthioadenosine <=> 5-Methylthio-D-ribose. 5'-Methylthioadenosine + H2O <=> Adenine + 5-Methylthio-D-ribose (R01401, EC 3.2.2.9). Catalysed by adenosylhomocysteine nucleosidase: ADU72_0307.
Aminoimidazole ribotide <=> 5-Carboxyamino-1-(5-phospho-D-ribosyl)imidazole. ATP + Aminoimidazole ribotide + HCO3- <=> ADP + Orthophosphate + 5-Carboxyamino-1-(5-phospho-D-ribosyl)imidazole (R07404, EC 6.3.4.18). Catalysed by 5-(carboxyamino)imidazole ribonucleotide synthase: ADU72_0382.
Acetoacetyl-CoA + Acetyl-CoA <=> (S)-3-Hydroxy-3-methylglutaryl-CoA. (S)-3-Hydroxy-3-methylglutaryl-CoA + CoA <=> Acetyl-CoA + H2O + Acetoacetyl-CoA (R01978, EC 2.3.3.10). Catalysed by hydroxymethylglutaryl-CoA synthase: ADU72_2232.
(R)-Mevalonate <=> (R)-5-Phosphomevalonate. ATP + (R)-Mevalonate <=> ADP + (R)-5-Phosphomevalonate (R02245, EC 2.7.1.36). Catalysed by mevalonate kinase: ADU72_2084.
3-Phospho-D-glycerate <=> 2-Phospho-D-glycerate. 2-Phospho-D-glycerate <=> 3-Phospho-D-glycerate (R01518, EC 5.4.2.11). Catalysed by 2,3-bisphosphoglycerate-dependent phosphoglycerate mutase: ADU72_0977.
2-Phospho-D-glycerate <=> Phosphoenolpyruvate. 2-Phospho-D-glycerate <=> Phosphoenolpyruvate + H2O (R00658, EC 4.2.1.11). Catalysed by enolase 1/2/3: ADU72_0181.
D-Glucono-1,5-lactone 6-phosphate <=> 6-Phospho-D-gluconate. D-Glucono-1,5-lactone 6-phosphate + H2O <=> 6-Phospho-D-gluconate (R02035, EC 3.1.1.31). Catalysed by 6-phosphogluconolactonase: ADU72_0331.
3-Hydroxyglutaryl-[acp] methyl ester <=> Enoylglutaryl-[acp] methyl ester. 3-Hydroxyglutaryl-[acp] methyl ester <=> Enoylglutaryl-[acp] methyl ester + H2O (R10117, EC 4.2.1.59). Catalysed by 3-hydroxyacyl-[acyl-carrier-protein] dehydratase: ADU72_0122.
3-Hydroxypimeloyl-[acp] methyl ester <=> Enoylpimeloyl-[acp] methyl ester. 3-Hydroxypimeloyl-[acp] methyl ester <=> Enoylpimeloyl-[acp] methyl ester + H2O (R10121, EC 4.2.1.59). Catalysed by 3-hydroxyacyl-[acyl-carrier-protein] dehydratase: ADU72_0122.
Riboflavin <=> FMN. ATP + Riboflavin <=> ADP + FMN (R00549, EC 2.7.1.26). Catalysed by riboflavin kinase / FMN adenylyltransferase: ADU72_2203.
FMN <=> FAD. ATP + FMN <=> Diphosphate + FAD (R00161, EC 2.7.7.2). Catalysed by riboflavin kinase / FMN adenylyltransferase: ADU72_2203.
Adenylyl-[sulfur-carrier protein] <=> Thiocarboxy-[sulfur-carrier protein]. [Enzyme]-S-sulfanylcysteine + Adenylyl-[sulfur-carrier protein] + Reduced acceptor <=> AMP + Thiocarboxy-[sulfur-carrier protein] + [Enzyme]-cysteine + Acceptor (R07461, EC 2.8.1.4). Catalysed by tRNA uracil 4-sulfurtransferase: ADU72_1773.
N6-Acetyl-LL-2,6-diaminoheptanedioate <=> LL-2,6-Diaminoheptanedioate. N6-Acetyl-LL-2,6-diaminoheptanedioate + H2O <=> Acetate + LL-2,6-Diaminoheptanedioate (R02733, EC 3.5.1.47). Catalysed by N-acetyldiaminopimelate deacetylase: ADU72_0731.
LL-2,6-Diaminoheptanedioate <=> meso-2,6-Diaminoheptanedioate (R02735, EC 5.1.1.7). Catalysed by diaminopimelate epimerase: ADU72_0735.
L-Aspartate 4-semialdehyde <=> L-Homoserine. L-Homoserine + NAD+ <=> L-Aspartate 4-semialdehyde + NADH + H+ (R01773, EC 1.1.1.3). Catalysed by homoserine dehydrogenase: ADU72_1574.
L-Aspartate 4-semialdehyde <=> L-Homoserine. L-Homoserine + NADP+ <=> L-Aspartate 4-semialdehyde + NADPH + H+ (R01775, EC 1.1.1.3). Catalysed by homoserine dehydrogenase: ADU72_1574.
L-Cystathionine <=> L-Homocysteine. L-Cystathionine + H2O <=> L-Homocysteine + Ammonia + Pyruvate (R01286, EC 4.4.1.13). Catalysed by cysteine-S-conjugate beta-lyase: ADU72_1078, ADU72_1889.
Acetate <=> Acetyl phosphate. ATP + Acetate <=> ADP + Acetyl phosphate (R00315, EC 2.7.2.1). Catalysed by acetate kinase: ADU72_0499.
(R)-5-Phosphomevalonate <=> (R)-5-Diphosphomevalonate. ATP + (R)-5-Phosphomevalonate <=> ADP + (R)-5-Diphosphomevalonate (R03245, EC 2.7.4.2). Catalysed by phosphomevalonate kinase: ADU72_2082.
S-Adenosyl-L-homocysteine <=> S-Ribosyl-L-homocysteine. S-Adenosyl-L-homocysteine + H2O <=> S-Ribosyl-L-homocysteine + Adenine (R00194, EC 3.2.2.9). Catalysed by adenosylhomocysteine nucleosidase: ADU72_0307.
Acetyl-CoA + Malonyl-[acyl-carrier protein] <=> Acetoacetyl-[acp]. Acetyl-CoA + Malonyl-[acyl-carrier protein] <=> Acetoacetyl-[acp] + CoA + CO2 (R10707, EC 2.3.1.180). Catalysed by 3-oxoacyl-[acyl-carrier-protein] synthase III: ADU72_1543.
GMP <=> GDP. ATP + GMP <=> ADP + GDP (R00332, EC 2.7.4.8). Catalysed by guanylate kinase: ADU72_0614.
1D-myo-Inositol 3-phosphate <=> myo-Inositol. 1D-myo-Inositol 3-phosphate + H2O <=> myo-Inositol + Orthophosphate (R01187, EC 3.1.3.25). Catalysed by myo-inositol-1(or 4)-monophosphatase: ADU72_0285.
UDP-alpha-D-galactose <=> UDP-glucose. UDP-glucose <=> UDP-alpha-D-galactose (R00291, EC 5.1.3.2). Catalysed by UDP-glucose 4-epimerase: ADU72_1592.
dTDP-4-oxo-6-deoxy-D-glucose <=> dTDP-4-dehydro-beta-L-rhamnose (R06514, EC 5.1.3.13). Catalysed by dTDP-4-dehydrorhamnose 3,5-epimerase: ADU72_1834.
(3R)-3-Hydroxyoctadecanoyl-[acyl-carrier protein] <=> (2E)-Octadecenoyl-[acp]. (3R)-3-Hydroxyoctadecanoyl-[acyl-carrier protein] <=> (2E)-Octadecenoyl-[acp] + H2O (R07764, EC 2.3.1.-, 4.2.1.-). Catalysed by 3-hydroxyacyl-[acyl-carrier-protein] dehydratase: ADU72_0122.
L-Glutamate <=> L-Glutamine. L-Glutamine + H2O <=> L-Glutamate + Ammonia (R00256, EC 6.3.5.5). Catalysed by carbamoyl-phosphate synthase large subunit: ADU72_0217, ADU72_2101; carbamoyl-phosphate synthase small subunit: ADU72_0218, ADU72_2100.
Pyruvate <=> Acetyl phosphate. Pyruvate + Orthophosphate + Oxygen <=> Acetyl phosphate + Hydrogen peroxide + CO2 (R00207, EC 1.2.3.3). Catalysed by pyruvate oxidase: ADU72_1322.
Acetyl phosphate <=> Acetate. Acetyl phosphate + H2O <=> Acetate + Orthophosphate (R00317, EC 3.6.1.7). Catalysed by acylphosphatase: ADU72_1947.
Pyruvate <=> (S)-Lactate. (S)-Lactate + NAD+ <=> Pyruvate + NADH + H+ (R00703, EC 1.1.1.27). Catalysed by L-lactate dehydrogenase: ADU72_1751.
Pyruvate <=> L-Cysteine. L-Cysteine + H2O <=> Hydrogen sulfide + Pyruvate + Ammonia (R00782, EC 4.4.1.13). Catalysed by cysteine-S-conjugate beta-lyase: ADU72_1078, ADU72_1889.
L-Cystine <=> Thiocysteine. L-Cystine + H2O <=> Pyruvate + Ammonia + Thiocysteine (R02408, EC 4.4.1.13). Catalysed by cysteine-S-conjugate beta-lyase: ADU72_1078, ADU72_1889.
D-Alanine <=> O-D-Alanyl-poly(ribitol phosphate). ATP + D-Alanine + Poly(ribitol phosphate) <=> AMP + Diphosphate + O-D-Alanyl-poly(ribitol phosphate) (R02718, EC 6.1.1.13). Catalysed by D-alanine--poly(phosphoribitol) ligase subunit 1: ADU72_1813.
Guanine <=> GMP. GMP + Diphosphate <=> Guanine + 5-Phospho-alpha-D-ribose 1-diphosphate (R01229, EC 2.4.2.22). Catalysed by xanthine phosphoribosyltransferase: ADU72_0383.
Xanthine <=> Xanthosine 5'-phosphate. Xanthosine 5'-phosphate + Diphosphate <=> Xanthine + 5-Phospho-alpha-D-ribose 1-diphosphate (R02142, EC 2.4.2.22). Catalysed by xanthine phosphoribosyltransferase: ADU72_0383.
GTP <=> dGTP. GTP + Formate <=> dGTP + CO2 + H2O (R11633, EC 1.1.98.6). Catalysed by ribonucleoside-triphosphate reductase (formate): ADU72_0756.
ATP <=> dATP. ATP + Formate <=> dATP + CO2 + H2O (R11634, EC 1.1.98.6). Catalysed by ribonucleoside-triphosphate reductase (formate): ADU72_0756.
D-Fructose <=> D-Fructose 6-phosphate. ATP + D-Fructose <=> ADP + D-Fructose 6-phosphate (R00760, EC 2.7.1.4). Catalysed by fructokinase: ADU72_1341, ADU72_2044.
D-Fructose 1-phosphate <=> D-Fructose 1,6-bisphosphate. ATP + D-Fructose 1-phosphate <=> ADP + D-Fructose 1,6-bisphosphate (R13203, EC 2.7.1.56). Catalysed by 1-phosphofructokinase: ADU72_0297.
D-Mannose <=> D-Mannose 6-phosphate. Protein N(pi)-phospho-L-histidine + D-Mannose <=> Protein histidine + D-Mannose 6-phosphate (R02630, EC 2.7.1.191). Catalysed by mannose PTS system EIIC component: ADU72_2040; mannose PTS system EIID component: ADU72_0575, ADU72_2041.
Uracil <=> Cytosine. Cytosine + H2O <=> Uracil + Ammonia (R00974, EC 3.5.4.1). Catalysed by cytosine/creatinine deaminase: ADU72_1028.
CMP <=> Cytidine. ATP + Cytidine <=> ADP + CMP (R00513, EC 2.7.1.48). Catalysed by uridine kinase: ADU72_1954.
CMP <=> Cytidine. UTP + Cytidine <=> UDP + CMP (R00516). Catalysed by uridine kinase: ADU72_1954.
CMP <=> Cytidine. GTP + Cytidine <=> GDP + CMP (R00517, EC 2.7.1.48). Catalysed by uridine kinase: ADU72_1954.
CMP <=> Cytidine. dATP + Cytidine <=> dADP + CMP (R01548). Catalysed by uridine kinase: ADU72_1954.
CMP <=> Cytidine. dGTP + Cytidine <=> dGDP + CMP (R02091). Catalysed by uridine kinase: ADU72_1954.
CMP <=> Cytidine. dCTP + Cytidine <=> dCDP + CMP (R02371). Catalysed by uridine kinase: ADU72_1954.
CMP <=> Cytidine. dUTP + Cytidine <=> dUDP + CMP (R02372). Catalysed by uridine kinase: ADU72_1954.
CDP <=> CMP. ATP + CMP <=> ADP + CDP (R00512, EC 2.7.4.25). Catalysed by CMP/dCMP kinase: ADU72_2150.
dUDP <=> dUMP. ATP + dUMP <=> ADP + dUDP (R02098, EC 2.7.4.9). Catalysed by dTMP kinase: ADU72_1586.
dUMP <=> dCMP. dCMP + H2O <=> dUMP + Ammonia (R01663, EC 3.5.4.12). Catalysed by dCMP deaminase: ADU72_0274.
dUTP <=> UTP. UTP + Formate <=> dUTP + CO2 + H2O (R11635, EC 1.1.98.6). Catalysed by ribonucleoside-triphosphate reductase (formate): ADU72_0756.
CTP <=> dCTP. CTP + Formate <=> dCTP + CO2 + H2O (R11636, EC 1.1.98.6). Catalysed by ribonucleoside-triphosphate reductase (formate): ADU72_0756.
UMP <=> Uracil. UMP + Diphosphate <=> Uracil + 5-Phospho-alpha-D-ribose 1-diphosphate (R00966, EC 2.4.2.9). Catalysed by uracil phosphoribosyltransferase: ADU72_1734; pyrimidine operon attenuation protein / uracil phosphoribosyltransferase: ADU72_2099.
UMP <=> Uridine. UTP + Uridine <=> UDP + UMP (R00967). Catalysed by uridine kinase: ADU72_1954.
UMP <=> Uridine. GTP + Uridine <=> GDP + UMP (R00968, EC 2.7.1.48). Catalysed by uridine kinase: ADU72_1954.
UMP <=> Uridine. ITP + Uridine <=> IDP + UMP (R00970). Catalysed by uridine kinase: ADU72_1954.
UMP <=> Uridine. dGTP + Uridine <=> dGDP + UMP (R01880). Catalysed by uridine kinase: ADU72_1954.
UMP <=> Uridine. dTTP + Uridine <=> dTDP + UMP (R02097). Catalysed by uridine kinase: ADU72_1954.
UMP <=> Uridine. dCTP + Uridine <=> dCDP + UMP (R02327). Catalysed by uridine kinase: ADU72_1954.
UMP <=> Uridine. dUTP + Uridine <=> dUDP + UMP (R02332). Catalysed by uridine kinase: ADU72_1954.
Inositol 1-phosphate <=> myo-Inositol. Inositol 1-phosphate + H2O <=> myo-Inositol + Orthophosphate (R01185, EC 3.1.3.25). Catalysed by myo-inositol-1(or 4)-monophosphatase: ADU72_0285.
UDP-N-acetylmuramoyl-L-alanyl-D-glutamyl-6-carboxy-L-lysyl-D-alanyl-D-alanine <=> Undecaprenyl-diphospho-N-acetylmuramoyl-L-alanyl-D-glutamyl-meso-2,6-diaminopimeloyl-D-alanyl-D-alanine. UDP-N-acetylmuramoyl-L-alanyl-D-glutamyl-6-carboxy-L-lysyl-D-alanyl-D-alanine + di-trans,poly-cis-Undecaprenyl phosphate <=> UMP + Undecaprenyl-diphospho-N-acetylmuramoyl-L-alanyl-D-glutamyl-meso-2,6-diaminopimeloyl-D-alanyl-D-alanine (R05630, EC 2.7.8.13). Catalysed by phospho-N-acetylmuramoyl-pentapeptide-transferase: ADU72_0320.
Sucrose <=> D-Glucose + D-Fructose. Sucrose + H2O <=> D-Fructose + D-Glucose (R00801, EC 3.2.1.26). Catalysed by beta-fructofuranosidase: ADU72_2029.
dGDP <=> dGMP. ATP + dGMP <=> ADP + dGDP (R02090, EC 2.7.4.8). Catalysed by guanylate kinase: ADU72_0614.
dCDP <=> dCMP. ATP + dCMP <=> ADP + dCDP (R01665, EC 2.7.4.25). Catalysed by CMP/dCMP kinase: ADU72_2150.
L-Alanine <=> D-Alanine (R00401, EC 5.1.1.1). Catalysed by alanine racemase: ADU72_1492.
Thymidine <=> dTMP. ATP + Thymidine <=> ADP + dTMP (R01567, EC 2.7.1.21). Catalysed by thymidine kinase: ADU72_1729.
Biotin <=> Biotinyl-5'-AMP. ATP + Biotin <=> Diphosphate + Biotinyl-5'-AMP (R01074, EC 6.3.4.15). Catalysed by BirA family transcriptional regulator, biotin operon repressor / biotin---[acetyl-CoA-carboxylase] ligase: ADU72_0624.
Biotinyl-5'-AMP <=> Holo-[carboxylase]. Biotinyl-5'-AMP + Apo-[carboxylase] <=> AMP + Holo-[carboxylase] (R05145, EC 6.3.4.15). Catalysed by BirA family transcriptional regulator, biotin operon repressor / biotin---[acetyl-CoA-carboxylase] ligase: ADU72_0624.
Starch <=> Dextrin. Starch <=> Dextrin + Maltose (R02112, EC 3.2.1.133). Catalysed by cyclomaltodextrinase / maltogenic alpha-amylase / neopullulanase: ADU72_0137.
Cyclomaltodextrin <=> Maltodextrin. Cyclomaltodextrin + H2O <=> Maltodextrin (R03122, EC 3.2.1.54). Catalysed by cyclomaltodextrinase / maltogenic alpha-amylase / neopullulanase: ADU72_0137.
Maltodextrin <=> Maltose. Maltodextrin + H2O <=> Maltose (R11262, EC 3.2.1.133). Catalysed by cyclomaltodextrinase / maltogenic alpha-amylase / neopullulanase: ADU72_0137.
Propanoate <=> Propanoyl phosphate. ATP + Propanoate <=> ADP + Propanoyl phosphate (R01353, EC 2.7.2.1). Catalysed by acetate kinase: ADU72_0499.
myo-Inositol 4-phosphate <=> myo-Inositol. myo-Inositol 4-phosphate + H2O <=> myo-Inositol + Orthophosphate (R01186, EC 3.1.3.25). Catalysed by myo-inositol-1(or 4)-monophosphatase: ADU72_0285.
Creatinine <=> N-Methylhydantoin. Creatinine + H2O <=> N-Methylhydantoin + Ammonia (R02922, EC 3.5.4.21). Catalysed by cytosine/creatinine deaminase: ADU72_1028.
3'-Phosphoadenylyl sulfate <=> Adenylyl sulfate. 3'-Phosphoadenylyl sulfate + H2O <=> Adenylyl sulfate + Orthophosphate (R00508, EC 3.1.3.7). Catalysed by bifunctional oligoribonuclease and PAP phosphatase NrnA: ADU72_0373, ADU72_1801.
D-Galactose 6-phosphate <=> D-Tagatose 6-phosphate (R03240, EC 5.3.1.26). Catalysed by galactose-6-phosphate isomerase: ADU72_0556.
Raffinose <=> Melibiose. Raffinose + H2O <=> Melibiose + D-Fructose (R02410, EC 3.2.1.26). Catalysed by beta-fructofuranosidase: ADU72_2029.
Stachyose <=> D-Gal alpha 1->6D-Gal alpha 1->6D-Glucose. Stachyose + H2O <=> D-Gal alpha 1->6D-Gal alpha 1->6D-Glucose + D-Fructose (R03635, EC 3.2.1.26). Catalysed by beta-fructofuranosidase: ADU72_2029.
sn-Glycerol 3-phosphate <=> Glycerol. ATP + Glycerol <=> ADP + sn-Glycerol 3-phosphate (R00847, EC 2.7.1.30). Catalysed by glycerol kinase: ADU72_1647.
1,2-Diacyl-sn-glycerol <=> 1,2-Diacyl-3-alpha-D-glucosyl-sn-glycerol. UDP-glucose + 1,2-Diacyl-sn-glycerol <=> UDP + 1,2-Diacyl-3-alpha-D-glucosyl-sn-glycerol (R10850, EC 2.4.1.337). Catalysed by 1,2-diacylglycerol 3-alpha-glucosyltransferase: ADU72_1869.
L-Asparagine <=> L-Aspartate. ATP + L-Aspartate + L-Glutamine + H2O <=> AMP + Diphosphate + L-Asparagine + L-Glutamate (R00578, EC 6.3.5.4). Catalysed by asparagine synthase (glutamine-hydrolysing): ADU72_1520.
D-Ribose <=> D-Ribose 5-phosphate. ATP + D-Ribose <=> ADP + D-Ribose 5-phosphate (R01051, EC 2.7.1.15). Catalysed by ribokinase: ADU72_1298.
5-Methylcytosine <=> Thymine. 5-Methylcytosine + H2O <=> Thymine + Ammonia (R01411, EC 3.5.4.1). Catalysed by cytosine/creatinine deaminase: ADU72_1028.
Deoxyuridine <=> dUMP. ATP + Deoxyuridine <=> ADP + dUMP (R02099, EC 2.7.1.21). Catalysed by thymidine kinase: ADU72_1729.
2-Deoxy-D-ribose 5-phosphate <=> Deoxyribose. 2-Deoxy-D-ribose 5-phosphate + ADP <=> Deoxyribose + ATP (R02750, EC 2.7.1.15). Catalysed by ribokinase: ADU72_1298.
(3R)-3-Hydroxyacyl-[acyl-carrier protein] <=> trans-2,3-Dehydroacyl-[acyl-carrier protein]. (3R)-3-Hydroxyacyl-[acyl-carrier protein] <=> trans-2,3-Dehydroacyl-[acyl-carrier protein] + H2O (R10208, EC 4.2.1.59). Catalysed by 3-hydroxyacyl-[acyl-carrier-protein] dehydratase: ADU72_0122.
UDPMurNAc(oyl-L-Ala-D-gamma-Glu-L-Lys-D-Ala-D-Ala) <=> MurAc(oyl-L-Ala-D-gamma-Glu-L-Lys-D-Ala-D-Ala)-diphospho-undecaprenol. UDPMurNAc(oyl-L-Ala-D-gamma-Glu-L-Lys-D-Ala-D-Ala) + di-trans,poly-cis-Undecaprenyl phosphate <=> UMP + MurAc(oyl-L-Ala-D-gamma-Glu-L-Lys-D-Ala-D-Ala)-diphospho-undecaprenol (R05629, EC 2.7.8.13). Catalysed by phospho-N-acetylmuramoyl-pentapeptide-transferase: ADU72_0320.
Undecaprenyl-diphospho-N-acetylmuramoyl-(N-acetylglucosamine)-L-alanyl-gamma-D-glutamyl-L-lysyl-D-alanyl-D-alanine <=> Undecaprenyl-diphospho-N-acetylmuramoyl-(N-acetylglucosamine)-L-alanyl-D-isoglutaminyl-L-lysyl-D-alanyl-D-alanine. ATP + Undecaprenyl-diphospho-N-acetylmuramoyl-(N-acetylglucosamine)-L-alanyl-gamma-D-glutamyl-L-lysyl-D-alanyl-D-alanine + Ammonia <=> ADP + Orthophosphate + Undecaprenyl-diphospho-N-acetylmuramoyl-(N-acetylglucosamine)-L-alanyl-D-isoglutaminyl-L-lysyl-D-alanyl-D-alanine (R05030, EC 6.3.5.13). Catalysed by lipid II isoglutaminyl synthase (glutamine-hydrolysing): ADU72_1728.
3-Mercaptolactate <=> Mercaptopyruvate. 3-Mercaptolactate + NAD+ <=> Mercaptopyruvate + NADH + H+ (R03104, EC 1.1.1.27). Catalysed by L-lactate dehydrogenase: ADU72_1751.
2-Carboxy-2,5-dihydro-5-oxofuran-2-acetate <=> 2-Oxo-2,3-dihydrofuran-5-acetate. 2-Carboxy-2,5-dihydro-5-oxofuran-2-acetate <=> 2-Oxo-2,3-dihydrofuran-5-acetate + CO2 (R03470, EC 4.1.1.44). Catalysed by 4-carboxymuconolactone decarboxylase: ADU72_0042, ADU72_1080.
2',3'-Cyclic AMP <=> 3'-AMP. 2',3'-Cyclic AMP + H2O <=> 3'-AMP (R03537, EC 3.1.4.16). Catalysed by 2',3'-cyclic-nucleotide 2'-phosphodiesterase / 3'-nucleotidase: ADU72_0452.
3'-AMP <=> Adenosine. 3'-AMP + H2O <=> Adenosine + Orthophosphate (R01562, EC 3.1.3.6). Catalysed by 2',3'-cyclic-nucleotide 2'-phosphodiesterase / 3'-nucleotidase: ADU72_0452.
2',3'-Cyclic UMP <=> 3'-UMP. 2',3'-Cyclic UMP + H2O <=> 3'-UMP (R03538, EC 3.1.4.16). Catalysed by 2',3'-cyclic-nucleotide 2'-phosphodiesterase / 3'-nucleotidase: ADU72_0452.
3'-UMP <=> Uridine. 3'-UMP + H2O <=> Uridine + Orthophosphate (R01877, EC 3.1.3.6). Catalysed by 2',3'-cyclic-nucleotide 2'-phosphodiesterase / 3'-nucleotidase: ADU72_0452.
Carbamate <=> Carbamoyl phosphate. ATP + Carbamate <=> ADP + Carbamoyl phosphate (R01395, EC 6.3.5.5). Catalysed by carbamoyl-phosphate synthase large subunit: ADU72_0217, ADU72_2101; carbamoyl-phosphate synthase small subunit: ADU72_0218, ADU72_2100.
2',3'-Cyclic CMP <=> 3'-CMP. 2',3'-Cyclic CMP + H2O <=> 3'-CMP (R03929, EC 3.1.4.16). Catalysed by 2',3'-cyclic-nucleotide 2'-phosphodiesterase / 3'-nucleotidase: ADU72_0452.
3'-CMP <=> Cytidine. 3'-CMP + H2O <=> Cytidine + Orthophosphate (R02370, EC 3.1.3.6). Catalysed by 2',3'-cyclic-nucleotide 2'-phosphodiesterase / 3'-nucleotidase: ADU72_0452.
L-Selenocystathionine <=> Selenohomocysteine. L-Selenocystathionine + H2O <=> Selenohomocysteine + Ammonia + Pyruvate (R04941, EC 4.4.1.13). Catalysed by cysteine-S-conjugate beta-lyase: ADU72_1078, ADU72_1889.
2',3'-Cyclic GMP <=> Guanosine 3'-phosphate. 2',3'-Cyclic GMP + H2O <=> Guanosine 3'-phosphate (R05135, EC 3.1.4.16). Catalysed by 2',3'-cyclic-nucleotide 2'-phosphodiesterase / 3'-nucleotidase: ADU72_0452.
Guanosine 3'-phosphate <=> Guanosine. Guanosine 3'-phosphate + H2O <=> Guanosine + Orthophosphate (R02148, EC 3.1.3.6). Catalysed by 2',3'-cyclic-nucleotide 2'-phosphodiesterase / 3'-nucleotidase: ADU72_0452.
Chloroacetic acid <=> Glycolate. Chloroacetic acid + H2O <=> Glycolate + Hydrochloric acid (R05287, EC 3.8.1.2). Catalysed by 2-haloacid dehalogenase: ADU72_0770.
D-Sorbitol <=> Sorbitol 6-phosphate. Protein N(pi)-phospho-L-histidine + D-Sorbitol <=> Protein histidine + Sorbitol 6-phosphate (R05820, EC 2.7.1.198). Catalysed by glucitol/sorbitol PTS system EIIA component: ADU72_0330.
D-Galactosamine <=> D-Galactosamine 6-phosphate. D-Galactosamine + Protein N(pi)-phospho-L-histidine <=> D-Galactosamine 6-phosphate + Protein histidine (R08367, EC 2.7.1.-). Catalysed by galactosamine PTS system EIIB component: ADU72_0933; galactosamine PTS system EIID component: ADU72_0560.
Acyl-[acyl-carrier protein] <=> Acyl phosphate. Acyl-[acyl-carrier protein] + Orthophosphate <=> Acyl phosphate + Acyl-carrier protein (R12240, EC 2.3.1.274). Catalysed by phosphate acyltransferase: ADU72_2018.

Other genes on the map
ADU72_0180: Lead, cadmium, zinc and mercury transporting ATPase [K01535; EC 7.1.2.1]
ADU72_1737: ATP synthase F0 sector subunit b [K02109]
ADU72_0986: D-alanyl-D-alanine carboxypeptidase [K07258; EC 3.4.16.4]
ADU72_1534: D-alanyl-D-alanine carboxypeptidase [K07258; EC 3.4.16.4]

The pathway described above: Metabolic pathways - Pediococcus damnosus
KEGG pathway pdm01100
Class: Pathway map

Modules complete in this genome
Glycolysis, core module involving three-carbon compounds (M00002)
Glycolysis (Embden-Meyerhof pathway), glucose => pyruvate (M00001)
Lysine biosynthesis, acetyl-DAP pathway, aspartate => lysine (M00525)
Coenzyme A biosynthesis, pantothenate => CoA (M00120)
F-type ATPase, prokaryotes and chloroplasts (M00157)
Phosphate acetyltransferase-acetate kinase pathway, acetyl-CoA => acetate (M00579)
Fatty acid biosynthesis, elongation (M00083)
UDP-GlcNAc biosynthesis, prokaryotes, Fru-6P => UDP-GlcNAc (M00909)
UDP-MurNAc biosynthesis, Fru-6P => UDP-MurNAc (M00995)

Related pathways
Glycolysis / Gluconeogenesis; Citrate cycle (TCA cycle); Pentose phosphate pathway; Pentose and glucuronate interconversions; Fructose and mannose metabolism; Galactose metabolism; Fatty acid biosynthesis; Oxidative phosphorylation; Arginine biosynthesis; Purine metabolism; Pyrimidine metabolism; Alanine, aspartate and glutamate metabolism; Glycine, serine and threonine metabolism; Monobactam biosynthesis; Cysteine and methionine metabolism; Valine, leucine and isoleucine degradation; Valine, leucine and isoleucine biosynthesis; Lysine biosynthesis; Penicillin and cephalosporin biosynthesis; Arginine and proline metabolism; Carbapenem biosynthesis; Tyrosine metabolism; Benzoate degradation; Taurine and hypotaurine metabolism; Selenocompound metabolism; Cyanoamino acid metabolism; D-Amino acid metabolism; Glutathione metabolism; Starch and sucrose metabolism; Other glycan degradation; Amino sugar and nucleotide sugar metabolism; Streptomycin biosynthesis; Polyketide sugar unit biosynthesis; O-Antigen nucleotide sugar biosynthesis; O-Antigen repeat unit biosynthesis; Exopolysaccharide biosynthesis; Peptidoglycan biosynthesis; Teichoic acid biosynthesis; Glycerolipid metabolism; Inositol phosphate metabolism; Glycerophospholipid metabolism; Sphingolipid metabolism; Pyruvate metabolism; Chloroalkane and chloroalkene degradation; Naphthalene degradation; Aminobenzoate degradation; Glyoxylate and dicarboxylate metabolism; Propanoate metabolism; Butanoate metabolism; C5-Branched dibasic acid metabolism; One carbon pool by folate; Methane metabolism; Carbon fixation by Calvin cycle; Other carbon fixation pathways; Thiamine metabolism; Riboflavin metabolism; Vitamin B6 metabolism; Nicotinate and nicotinamide metabolism; Pantothenate and CoA biosynthesis; Biotin metabolism; Folate biosynthesis; Terpenoid backbone biosynthesis; Sulfur metabolism; Degradation of flavonoids
